Pathway: Carbon metabolism - Burkholderia mallei NCTC 10247
KEGG pathway bmn01200
Organism: Burkholderia mallei NCTC 10247 (Prokaryotes > Bacteria > Betaproteobacteria > Burkholderia)
Projected from a reference pathway through KEGG orthologs, so not all of it need apply to this organism.
Class: Pathway map

Carbon metabolism is the most basic aspect of life. This map presents an overall view of central carbon metabolism, where the number of carbons is shown for each compound denoted by a circle, excluding a cofactor (CoA, CoM, THF, or THMPT) that is replaced by an asterisk. The map contains carbon utilization pathways of glycolysis (map00010), pentose phosphate pathway (map00030), and citrate cycle (map00020), and six known carbon fixation pathways (map00710 and map00720) as well as some pathways of methane metabolism (map00680). The six carbon fixation pathways are: (1) reductive pentose phosphate cycle (Calvin cycle) in plants and cyanobacteria that perform oxygenic photosynthesis, (2) reductive citrate cycle in photosynthetic green sulfur bacteria and some chemolithoautotrophs, (3) 3-hydroxypropionate bi-cycle in photosynthetic green nonsulfur bacteria, two variants of 4-hydroxybutyrate pathways in Crenarchaeota called (4) hydroxypropionate-hydroxybutyrate cycle and (5) dicarboxylate-hydroxybutyrate cycle, and (6) reductive acetyl-CoA pathway in methanogenic bacteria.

[Pentose phosphate pathway (Pentose phosphate cycle) (module M00004, complete in this genome)]
(1) beta-D-Glucose 6-phosphate => D-Glucono-1,5-lactone 6-phosphate. beta-D-Glucose 6-phosphate + NADP+ <=> D-Glucono-1,5-lactone 6-phosphate + NADPH + H+ (R02736, EC 1.1.1.363, 1.1.1.49). Catalysed by glucose-6-phosphate 1-dehydrogenase: zwf (BMA10247_2000). Alternatively: beta-D-Glucose 6-phosphate + NAD+ <=> D-Glucono-1,5-lactone 6-phosphate + NADH + H+ (R10907, EC 1.1.1.363). Catalysed by glucose-6-phosphate 1-dehydrogenase: zwf.
(2) D-Glucono-1,5-lactone 6-phosphate => 6-Phospho-D-gluconate. D-Glucono-1,5-lactone 6-phosphate + H2O <=> 6-Phospho-D-gluconate (R02035, EC 3.1.1.31). Catalysed by 6-phosphogluconolactonase: pgl (BMA10247_2001); 6-phosphogluconolactonase: BMA10247_0313.
(3) 6-Phospho-D-gluconate => D-Ribulose 5-phosphate. 6-Phospho-D-gluconate + NADP+ <=> D-Ribulose 5-phosphate + CO2 + NADPH + H+ (R01528, EC 1.1.1.44). Catalysed by 6-phosphogluconate dehydrogenase: gnd (BMA10247_A0469). Alternatively: 6-Phospho-D-gluconate + NAD+ <=> D-Ribulose 5-phosphate + CO2 + NADH + H+ (R10221, EC 1.1.1.343). Catalysed by 6-phosphogluconate dehydrogenase: gnd.
(4) D-Ribulose 5-phosphate <=> D-Xylulose 5-phosphate (R01529, EC 5.1.3.1). Catalysed by ribulose-phosphate 3-epimerase: rpe (BMA10247_A1908).
(5) From the product of step 3: D-Ribulose 5-phosphate <=> D-Ribose 5-phosphate. D-Ribose 5-phosphate <=> D-Ribulose 5-phosphate (R01056, EC 5.3.1.6). Catalysed by ribose 5-phosphate isomerase A: rpiA (BMA10247_1017); ribose 5-phosphate isomerase B: rpiB (BMA10247_A2077).
(6) D-Ribose 5-phosphate + D-Xylulose 5-phosphate <=> Sedoheptulose 7-phosphate + D-Glyceraldehyde 3-phosphate. Sedoheptulose 7-phosphate + D-Glyceraldehyde 3-phosphate <=> D-Ribose 5-phosphate + D-Xylulose 5-phosphate (R01641, EC 2.2.1.1). Catalysed by transketolase: BMA10247_1404, BMA10247_1405, tkt (BMA10247_3317).
(7) Sedoheptulose 7-phosphate + D-Glyceraldehyde 3-phosphate <=> D-Erythrose 4-phosphate + D-Fructose 6-phosphate (R08575, EC 2.2.1.2). Catalysed by transaldolase: tal (BMA10247_0296).
(8) D-Erythrose 4-phosphate + D-Xylulose 5-phosphate <=> D-Fructose 6-phosphate + D-Glyceraldehyde 3-phosphate. D-Fructose 6-phosphate + D-Glyceraldehyde 3-phosphate <=> D-Erythrose 4-phosphate + D-Xylulose 5-phosphate (R01067, EC 2.2.1.1). Catalysed by transketolase: BMA10247_1404, BMA10247_1405, tkt.
(9) D-Fructose 6-phosphate <=> alpha-D-Glucose 6-phosphate. alpha-D-Glucose 6-phosphate <=> D-Fructose 6-phosphate (R13199, EC 5.3.1.9). Catalysed by glucose-6-phosphate isomerase: pgi (BMA10247_1215).
(10) alpha-D-Glucose 6-phosphate <=> beta-D-Glucose 6-phosphate (R02739, EC 5.3.1.9). Catalysed by glucose-6-phosphate isomerase: pgi.

[Glycolysis (Embden-Meyerhof pathway), glucose => pyruvate (module M00001, complete in this genome)]
(1) alpha-D-Glucose => alpha-D-Glucose 6-phosphate. ATP + alpha-D-Glucose <=> ADP + alpha-D-Glucose 6-phosphate (R01786, EC 2.7.1.2). Catalysed by glucokinase: BMA10247_2002.
(2) alpha-D-Glucose 6-phosphate <=> D-Fructose 6-phosphate. Reaction R13199 (pgi), as in step 9 of module M00004.
(3) D-Fructose 6-phosphate => D-Fructose 1,6-bisphosphate. ATP + D-Fructose 6-phosphate <=> ADP + D-Fructose 1,6-bisphosphate (R00756, EC 2.7.1.11). Catalysed by 6-phosphofructokinase 2: pfk (BMA10247_A0142).
(4) D-Fructose 1,6-bisphosphate <=> Glycerone phosphate + D-Glyceraldehyde 3-phosphate (R01068, EC 4.1.2.13). Catalysed by fructose-bisphosphate aldolase, class II: cbbA (BMA10247_0040).
(5) Glycerone phosphate <=> D-Glyceraldehyde 3-phosphate. D-Glyceraldehyde 3-phosphate <=> Glycerone phosphate (R01015, EC 5.3.1.1). Catalysed by triosephosphate isomerase (TIM): tpiA (BMA10247_0410).
(6) D-Glyceraldehyde 3-phosphate <=> 3-Phospho-D-glyceroyl phosphate. D-Glyceraldehyde 3-phosphate + Orthophosphate + NAD+ <=> 3-Phospho-D-glyceroyl phosphate + NADH + H+ (R01061, EC 1.2.1.12). Catalysed by glyceraldehyde 3-phosphate dehydrogenase (phosphorylating): gap (BMA10247_3318).
(7) 3-Phospho-D-glyceroyl phosphate <=> 3-Phospho-D-glycerate. ATP + 3-Phospho-D-glycerate <=> ADP + 3-Phospho-D-glyceroyl phosphate (R01512, EC 2.7.2.3). Catalysed by phosphoglycerate kinase: pgk (BMA10247_0037).
(8) 3-Phospho-D-glycerate <=> 2-Phospho-D-glycerate. 2-Phospho-D-glycerate <=> 3-Phospho-D-glycerate (R01518, EC 5.4.2.11). Catalysed by 2,3-bisphosphoglycerate-dependent phosphoglycerate mutase: gpmA (BMA10247_2838); 2,3-bisphosphoglycerate-dependent phosphoglycerate mutase: BMA10247_2529.
(9) 2-Phospho-D-glycerate <=> Phosphoenolpyruvate. 2-Phospho-D-glycerate <=> Phosphoenolpyruvate + H2O (R00658, EC 4.2.1.11). Catalysed by enolase 1/2/3: eno (BMA10247_1466).
(10) Phosphoenolpyruvate => Pyruvate. ATP + Pyruvate <=> ADP + Phosphoenolpyruvate (R00200, EC 2.7.1.40). Catalysed by pyruvate kinase: pyk (BMA10247_0039).

[Citrate cycle (TCA cycle, Krebs cycle) (module M00009, complete in this genome)]
(1) Acetyl-CoA + Oxaloacetate <=> Citrate. Citrate + CoA <=> Acetyl-CoA + H2O + Oxaloacetate (R00351, EC 2.3.3.1, 2.3.3.5). Catalysed by citrate synthase: BMA10247_2135, gltA (BMA10247_A0504); 2-methylcitrate synthase: BMA10247_A2142.
(2) Citrate => Isocitrate. Citrate <=> cis-Aconitate + H2O (R01325, EC 4.2.1.3). Catalysed by aconitate hydratase: acnA (BMA10247_A0493). Then: Isocitrate <=> cis-Aconitate + H2O (R01900, EC 4.2.1.3). Catalysed by aconitate hydratase: acnA. Alternatively: Citrate <=> Isocitrate (R01324, EC 4.2.1.3). Catalysed by aconitate hydratase: acnA.
(3) Isocitrate => 2-Oxoglutarate. Isocitrate + NADP+ <=> Oxalosuccinate + NADPH + H+ (R01899, EC 1.1.1.42). Catalysed by isocitrate dehydrogenase: icd (BMA10247_0132). Then: Oxalosuccinate <=> 2-Oxoglutarate + CO2 (R00268, EC 1.1.1.42). Catalysed by isocitrate dehydrogenase: icd. Alternatively: Isocitrate + NADP+ <=> 2-Oxoglutarate + CO2 + NADPH + H+ (R00267, EC 1.1.1.42). Catalysed by isocitrate dehydrogenase: icd.
(4) 2-Oxoglutarate + Enzyme N6-(lipoyl)lysine => [Dihydrolipoyllysine-residue succinyltransferase] S-succinyldihydrolipoyllysine. 2-Oxoglutarate + Thiamin diphosphate <=> 3-Carboxy-1-hydroxypropyl-ThPP + CO2 (R00621, EC 1.2.4.2). Catalysed by 2-oxoglutarate dehydrogenase E1 component: sucA (BMA10247_1000). Then: 3-Carboxy-1-hydroxypropyl-ThPP + Enzyme N6-(lipoyl)lysine <=> [Dihydrolipoyllysine-residue succinyltransferase] S-succinyldihydrolipoyllysine + Thiamin diphosphate (R03316, EC 1.2.4.2). Catalysed by 2-oxoglutarate dehydrogenase E1 component: sucA. Alternatively: 2-Oxoglutarate + Enzyme N6-(lipoyl)lysine <=> [Dihydrolipoyllysine-residue succinyltransferase] S-succinyldihydrolipoyllysine + CO2 (R01700, EC 1.2.4.2). Catalysed by 2-oxoglutarate dehydrogenase E1 component: sucA.
(5) [Dihydrolipoyllysine-residue succinyltransferase] S-succinyldihydrolipoyllysine => Succinyl-CoA + Enzyme N6-(dihydrolipoyl)lysine. Succinyl-CoA + Enzyme N6-(dihydrolipoyl)lysine <=> CoA + [Dihydrolipoyllysine-residue succinyltransferase] S-succinyldihydrolipoyllysine (R02570, EC 2.3.1.61). Catalysed by 2-oxoglutarate dehydrogenase E2 component (dihydrolipoamide succinyltransferase): sucB (BMA10247_1001).
(6) Enzyme N6-(dihydrolipoyl)lysine => Enzyme N6-(lipoyl)lysine. Enzyme N6-(dihydrolipoyl)lysine + NAD+ <=> Enzyme N6-(lipoyl)lysine + NADH + H+ (R07618, EC 1.8.1.4). Catalysed by dihydrolipoyl dehydrogenase: lpdA_1 (BMA10247_1002), lpdA_2 (BMA10247_1500), lpdA_3 (BMA10247_A2299).
(7) Succinyl-CoA <=> Succinate. ATP + Succinate + CoA <=> ADP + Orthophosphate + Succinyl-CoA (R00405, EC 6.2.1.5). Catalysed by succinyl-CoA synthetase alpha subunit: sucD (BMA10247_0013); succinyl-CoA synthetase beta subunit: sucC (BMA10247_0014). Alternatively: Succinyl-CoA + Acetate <=> Acetyl-CoA + Succinate (R10343, EC 2.8.3.18). Catalysed by succinyl-CoA:acetate CoA-transferase: BMA10247_A2021.
(8) Succinate <=> Fumarate. Quinone + Succinate <=> Hydroquinone + Fumarate (R02164, EC 1.3.5.1). Catalysed by succinate dehydrogenase flavoprotein subunit: sdhA (BMA10247_A0501); succinate dehydrogenase iron-sulfur subunit: sdhB (BMA10247_A0502), sdhB-2 (BMA10247_A2285); succinate dehydrogenase cytochrome b subunit: sdhC (BMA10247_A0499); succinate dehydrogenase membrane anchor subunit: sdhD (BMA10247_A0500).
(9) Fumarate <=> (S)-Malate. (S)-Malate <=> Fumarate + H2O (R01082, EC 4.2.1.2). Catalysed by fumarate hydratase, class I: BMA10247_A2058; fumarate hydratase, class II: fumC (BMA10247_0259).
(10) (S)-Malate <=> Oxaloacetate. (S)-Malate + NAD+ <=> Oxaloacetate + NADH + H+ (R00342, EC 1.1.1.37). Catalysed by malate dehydrogenase: mdh (BMA10247_A0497).

[Methylcitrate cycle (module M00982, complete in this genome)]
(1) Oxaloacetate + Propanoyl-CoA <=> 2-Methylcitrate. 2-Methylcitrate + CoA <=> Propanoyl-CoA + Oxaloacetate + H2O (R00931, EC 2.3.3.5). Catalysed by 2-methylcitrate synthase: BMA10247_A2142.
(2) 2-Methylcitrate => 2-Methyl-trans-aconitate. 2-Methylcitrate <=> 2-Methyl-trans-aconitate + H2O (R11263, EC 4.2.1.117). Catalysed by 2-methylcitrate dehydratase (2-methyl-trans-aconitate forming): acnM (BMA10247_A2141).
(3) 2-Methyl-trans-aconitate <=> (Z)-But-2-ene-1,2,3-tricarboxylate (R11264, EC 5.3.3.-). Catalysed by 2-methylaconitate isomerase: BMA10247_A2140.
- Alternative to steps 2-3: 2-Methylcitrate => (Z)-But-2-ene-1,2,3-tricarboxylate. 2-Methylcitrate <=> (Z)-But-2-ene-1,2,3-tricarboxylate + H2O (R04424, EC 4.2.1.79). Catalysed by 2-methylcitrate dehydratase: prpD (BMA10247_A0494), BMA10247_A2231.
(4) (Z)-But-2-ene-1,2,3-tricarboxylate <=> (2S,3R)-3-Hydroxybutane-1,2,3-tricarboxylate. (2S,3R)-3-Hydroxybutane-1,2,3-tricarboxylate <=> (Z)-But-2-ene-1,2,3-tricarboxylate + H2O (R04425, EC 4.2.1.99). Catalysed by aconitate hydratase A / 2-methylisocitrate dehydratase: acnA.
(5) (2S,3R)-3-Hydroxybutane-1,2,3-tricarboxylate <=> Succinate. (2S,3R)-3-Hydroxybutane-1,2,3-tricarboxylate <=> Pyruvate + Succinate (R00409, EC 4.1.3.30). Catalysed by isocitrate/methylisocitrate lyase: aceA (BMA10247_1361); methylisocitrate lyase: prpB (BMA10247_A2143).
(6) Succinate <=> Fumarate. Reaction R02164 (sdhA, sdhB, sdhB-2, sdhC, sdhD), as in step 8 of module M00009.
(7) Fumarate <=> (S)-Malate. Reaction R01082 (BMA10247_A2058, fumC), as in step 9 of module M00009.
(8) (S)-Malate <=> Oxaloacetate. Reaction R00342 (mdh), as in step 10 of module M00009.

[Entner-Doudoroff pathway, glucose-6P => glyceraldehyde-3P + pyruvate (module M00008, complete in this genome)]
(1) beta-D-Glucose 6-phosphate => D-Glucono-1,5-lactone 6-phosphate. Reaction R02736 (zwf), as in step 1 of module M00004.
(2) D-Glucono-1,5-lactone 6-phosphate => 6-Phospho-D-gluconate. Reaction R02035 (pgl, BMA10247_0313), as in step 2 of module M00004.
(3) 6-Phospho-D-gluconate => 2-Dehydro-3-deoxy-6-phospho-D-gluconate. 6-Phospho-D-gluconate <=> 2-Dehydro-3-deoxy-6-phospho-D-gluconate + H2O (R02036, EC 4.2.1.12). Catalysed by phosphogluconate dehydratase: edd (BMA10247_2632).
(4) 2-Dehydro-3-deoxy-6-phospho-D-gluconate <=> D-Glyceraldehyde 3-phosphate + Pyruvate (R05605, EC 4.1.2.14). Catalysed by 2-dehydro-3-deoxyphosphogluconate aldolase / (4S)-4-hydroxy-2-oxoglutarate aldolase: eda (BMA10247_2631).

[Glycine cleavage system (module M00621, complete in this genome)]
(1) Glycine + Lipoylprotein <=> [Protein]-S8-aminomethyldihydrolipoyllysine + CO2 (R03425, EC 1.4.4.2). Catalysed by glycine cleavage system P protein (glycine dehydrogenase): gcvP (BMA10247_3058).
(2) [Protein]-S8-aminomethyldihydrolipoyllysine + Tetrahydrofolate <=> Dihydrolipoylprotein + 5,10-Methylenetetrahydrofolate + Ammonia (R04125, EC 2.1.2.10). Catalysed by glycine cleavage system T protein (aminomethyltransferase): gcvT (BMA10247_3061).
(3) Dihydrolipoylprotein => Lipoylprotein. Dihydrolipoylprotein + NAD+ <=> Lipoylprotein + NADH + H+ (R03815, EC 1.8.1.4). Catalysed by dihydrolipoyl dehydrogenase: lpdA_1, lpdA_2, lpdA_3.
(4) From the substrate of step 2: Glycine + Tetrahydrofolate => Ammonia + 5,10-Methylenetetrahydrofolate. Glycine + Tetrahydrofolate + NAD+ <=> 5,10-Methylenetetrahydrofolate + Ammonia + CO2 + NADH + H+ (R01221, EC 1.4.1.27). Catalysed by glycine cleavage system P protein (glycine dehydrogenase): gcvP; dihydrolipoyl dehydrogenase: lpdA_1, lpdA_2, lpdA_3; glycine cleavage system T protein (aminomethyltransferase): gcvT; glycine cleavage system H protein: gcvH (BMA10247_3060).

[Serine biosynthesis, glycerate-3P => serine (module M00020, complete in this genome)]
(1) 3-Phospho-D-glycerate => 3-Phosphonooxypyruvate. 3-Phospho-D-glycerate + NAD+ <=> 3-Phosphonooxypyruvate + NADH + H+ (R01513, EC 1.1.1.95). Catalysed by D-3-phosphoglycerate dehydrogenase / 2-oxoglutarate reductase: BMA10247_2346.
(2) 3-Phosphonooxypyruvate => O-Phospho-L-serine. O-Phospho-L-serine + 2-Oxoglutarate <=> 3-Phosphonooxypyruvate + L-Glutamate (R04173, EC 2.6.1.52). Catalysed by phosphoserine aminotransferase: serC-1 (BMA10247_0197), serC-2 (BMA10247_1401).
(3) O-Phospho-L-serine => L-Serine. O-Phospho-L-serine + H2O <=> L-Serine + Orthophosphate (R00582, EC 3.1.3.3). Catalysed by phosphoserine phosphatase: serB (BMA10247_1073).

[Phosphate acetyltransferase-acetate kinase pathway, acetyl-CoA => acetate (module M00579, complete in this genome)]
(1) Acetyl-CoA <=> Acetyl phosphate. Acetyl-CoA + Orthophosphate <=> CoA + Acetyl phosphate (R00230, EC 2.3.1.8). Catalysed by phosphate acetyltransferase: BMA10247_A0145.
(2) Acetyl phosphate <=> Acetate. ATP + Acetate <=> ADP + Acetyl phosphate (R00315, EC 2.7.2.1). Catalysed by acetate kinase: ackA (BMA10247_A0144).

[Reductive pentose phosphate cycle (Calvin cycle) (module M00165, partly present)]
(1) CO2 + D-Ribulose 1,5-bisphosphate => 3-Phospho-D-glycerate. Reaction R00024. No gene is listed for this step.
(2) 3-Phospho-D-glycerate <=> 3-Phospho-D-glyceroyl phosphate. Reaction R01512 (pgk), as in step 7 of module M00001.
(3) 3-Phospho-D-glyceroyl phosphate <=> D-Glyceraldehyde 3-phosphate. Reaction R01061 (gap), as in step 6 of module M00001.
(4) D-Glyceraldehyde 3-phosphate <=> Glycerone phosphate. Reaction R01015 (tpiA), as in step 5 of module M00001.
(5) D-Glyceraldehyde 3-phosphate + Glycerone phosphate <=> D-Fructose 1,6-bisphosphate. Reaction R01068 (cbbA), as in step 4 of module M00001.
(6) D-Fructose 1,6-bisphosphate => D-Fructose 6-phosphate. D-Fructose 1,6-bisphosphate + H2O <=> D-Fructose 6-phosphate + Orthophosphate (R00762, EC 3.1.3.11). Catalysed by fructose-1,6-bisphosphatase I: fbp (BMA10247_0157).
(7) D-Fructose 6-phosphate + D-Glyceraldehyde 3-phosphate <=> D-Erythrose 4-phosphate + D-Xylulose 5-phosphate. Reaction R01067 (BMA10247_1404, BMA10247_1405, tkt), as in step 8 of module M00004.
(8) D-Erythrose 4-phosphate + Glycerone phosphate => Sedoheptulose 1,7-bisphosphate. Sedoheptulose 1,7-bisphosphate <=> Glycerone phosphate + D-Erythrose 4-phosphate (R01829, EC 4.1.2.13). Catalysed by fructose-bisphosphate aldolase, class II: cbbA.
(9) From the product of step 7: D-Erythrose 4-phosphate + D-Fructose 6-phosphate <=> Sedoheptulose 7-phosphate + D-Glyceraldehyde 3-phosphate. Reaction R08575 (tal), as in step 7 of module M00004.
(10) From the product of step 8: Sedoheptulose 1,7-bisphosphate => Sedoheptulose 7-phosphate. Reaction R01845. No gene is listed for this step.
(11) Sedoheptulose 7-phosphate + D-Glyceraldehyde 3-phosphate <=> D-Ribose 5-phosphate + D-Xylulose 5-phosphate. Reaction R01641 (BMA10247_1404, BMA10247_1405, tkt), as in step 6 of module M00004.
(12) D-Ribose 5-phosphate <=> D-Ribulose 5-phosphate. Reaction R01056 (rpiA, rpiB), as in step 5 of module M00004.
(13) From the product of step 11: D-Xylulose 5-phosphate <=> D-Ribulose 5-phosphate. Reaction R01529 (rpe), as in step 4 of module M00004.
(14) D-Ribulose 5-phosphate => D-Ribulose 1,5-bisphosphate. Reaction R01523. No gene is listed for this step.

[C4-dicarboxylic acid cycle, NADP - malic enzyme type (module M00172, partly present)]
(1) Phosphoenolpyruvate => Oxaloacetate. Orthophosphate + Oxaloacetate <=> H2O + Phosphoenolpyruvate + CO2 (R00345, EC 4.1.1.31). Catalysed by phosphoenolpyruvate carboxylase: ppc (BMA10247_1599).
(2) Oxaloacetate <=> (S)-Malate. Reaction R00343. No gene is listed for this step.
(3) (S)-Malate <=> Pyruvate + CO2. (S)-Malate + NADP+ <=> Pyruvate + CO2 + NADPH + H+ (R00216, EC 1.1.1.40). Catalysed by malate dehydrogenase (oxaloacetate-decarboxylating)(NADP+): maeB1 (BMA10247_3309), BMA10247_3524.
(4) Pyruvate => Phosphoenolpyruvate. Reaction R00206. No gene is listed for this step.

[Further reactions]
- Acetyl-CoA => Malonyl-CoA. ATP + Acetyl-CoA + HCO3- <=> ADP + Orthophosphate + Malonyl-CoA (R00742, EC 6.4.1.2). Catalysed by acetyl-CoA carboxylase, biotin carboxylase subunit: accC (BMA10247_3282), accC (BMA10247_A2158); acetyl-CoA carboxylase carboxyl transferase subunit alpha: accA (BMA10247_1430); acetyl-CoA carboxylase carboxyl transferase subunit beta: accD (BMA10247_A0532); acetyl-CoA carboxylase biotin carboxyl carrier protein: accB (BMA10247_3283), BMA10247_A2157.
- 3-Hydroxypropionyl-CoA => Propenoyl-CoA. 3-Hydroxypropionyl-CoA <=> Propenoyl-CoA + H2O (R03045, EC 4.2.1.17). Catalysed by 3-hydroxyacyl-CoA dehydrogenase / enoyl-CoA hydratase / 3-hydroxybutyryl-CoA epimerase: BMA10247_2730.
- Crotonoyl-CoA <=> (S)-3-Hydroxybutanoyl-CoA. (S)-3-Hydroxybutanoyl-CoA <=> Crotonoyl-CoA + H2O (R03026, EC 4.2.1.17). Catalysed by 3-hydroxyacyl-CoA dehydrogenase / enoyl-CoA hydratase / 3-hydroxybutyryl-CoA epimerase: BMA10247_2730.
- (S)-3-Hydroxybutanoyl-CoA <=> Acetoacetyl-CoA. (S)-3-Hydroxybutanoyl-CoA + NAD+ <=> Acetoacetyl-CoA + NADH + H+ (R01975, EC 1.1.1.35). Catalysed by 3-hydroxyacyl-CoA dehydrogenase / enoyl-CoA hydratase / 3-hydroxybutyryl-CoA epimerase: BMA10247_2730; 3-hydroxyacyl-CoA dehydrogenase: BMA10247_1201, BMA10247_2411, BMA10247_2809.
- Acetoacetyl-CoA <=> Acetyl-CoA. 2 Acetyl-CoA <=> CoA + Acetoacetyl-CoA (R00238, EC 2.3.1.16, 2.3.1.9). Catalysed by acetyl-CoA C-acetyltransferase: bktB (BMA10247_1076), phbA (BMA10247_1081), BMA10247_1199, BMA10247_2277, BMA10247_2729.
- Pyruvate => Phosphoenolpyruvate. ATP + Pyruvate + H2O <=> AMP + Phosphoenolpyruvate + Orthophosphate (R00199, EC 2.7.9.2). Catalysed by pyruvate, water dikinase: ppsA (BMA10247_1306).
- Acetoacetyl-CoA <=> (R)-3-Hydroxybutanoyl-CoA. (R)-3-Hydroxybutanoyl-CoA + NADP+ <=> Acetoacetyl-CoA + NADPH + H+ (R01977, EC 1.1.1.36). Catalysed by acetoacetyl-CoA reductase: phbB-2 (BMA10247_1080), phbB-1 (BMA10247_A0193).
- Glycine => L-Serine. 5,10-Methylenetetrahydrofolate + Glycine + H2O <=> Tetrahydrofolate + L-Serine (R00945, EC 2.1.2.1). Catalysed by glycine hydroxymethyltransferase: glyA_1 (BMA10247_1942), glyA_2 (BMA10247_A1979).
- Acetate => Acetyl-CoA. ATP + Acetate + CoA <=> AMP + Diphosphate + Acetyl-CoA (R00235, EC 6.2.1.1). Catalysed by acetyl-CoA synthetase: acsA-2 (BMA10247_0599), acsA-1 (BMA10247_A2054).
- 10-Formyltetrahydrofolate => 5,10-Methenyltetrahydrofolate. 5,10-Methenyltetrahydrofolate + H2O <=> 10-Formyltetrahydrofolate + H+ (R01655, EC 3.5.4.9). Catalysed by methylenetetrahydrofolate dehydrogenase (NADP+) / methenyltetrahydrofolate cyclohydrolase: folD (BMA10247_1506).
- 5,10-Methenyltetrahydrofolate => 5,10-Methylenetetrahydrofolate. 5,10-Methylenetetrahydrofolate + NADP+ <=> 5,10-Methenyltetrahydrofolate + NADPH (R01220, EC 1.5.1.5). Catalysed by methylenetetrahydrofolate dehydrogenase (NADP+) / methenyltetrahydrofolate cyclohydrolase: folD.
- 5,10-Methylenetetrahydrofolate => 5-Methyltetrahydrofolate. 5-Methyltetrahydrofolate + NAD+ <=> 5,10-Methylenetetrahydrofolate + NADH + H+ (R07168, EC 1.5.1.54). Catalysed by methylenetetrahydrofolate reductase (NADH): metF (BMA10247_3136).
- 3-Oxopropanoate => Acetyl-CoA. 3-Oxopropanoate + CoA + NAD+ <=> Acetyl-CoA + CO2 + NADH + H+ (R00705, EC 1.2.1.18, 1.2.1.27). Catalysed by malonate-semialdehyde dehydrogenase (acetylating) / methylmalonate-semialdehyde dehydrogenase: mmsA_1 (BMA10247_2990), mmsA_2 (BMA10247_A1453).
- 3-Oxopropanoate => Acetyl-CoA. 3-Oxopropanoate + CoA + NADP+ <=> Acetyl-CoA + CO2 + NADPH + H+ (R00706, EC 1.2.1.18). Catalysed by malonate-semialdehyde dehydrogenase (acetylating) / methylmalonate-semialdehyde dehydrogenase: mmsA_1, mmsA_2.
- 2-Dehydro-3-deoxy-D-gluconate => 2-Dehydro-3-deoxy-6-phospho-D-gluconate. ATP + 2-Dehydro-3-deoxy-D-gluconate <=> ADP + 2-Dehydro-3-deoxy-6-phospho-D-gluconate (R01541, EC 2.7.1.45). Catalysed by 2-dehydro-3-deoxygluconokinase: BMA10247_1077.
- L-Serine => O-Acetyl-L-serine. L-Serine + Acetyl-CoA <=> O-Acetyl-L-serine + CoA (R00586, EC 2.3.1.30). Catalysed by serine O-acetyltransferase: cysE (BMA10247_1438), BMA10247_A0051, BMA10247_A1411.
- D-Ribose 5-phosphate <=> 5-Phospho-alpha-D-ribose 1-diphosphate. ATP + D-Ribose 5-phosphate <=> AMP + 5-Phospho-alpha-D-ribose 1-diphosphate (R01049, EC 2.7.6.1). Catalysed by ribose-phosphate pyrophosphokinase: prsA (BMA10247_2930).
- 2-Oxoglutarate <=> L-Glutamate. L-Glutamate + NADP+ + H2O <=> 2-Oxoglutarate + Ammonia + NADPH + H+ (R00248, EC 1.4.1.3). Catalysed by glutamate dehydrogenase (NAD(P)+): gdhA (BMA10247_2623).
- Isocitrate => Glyoxylate. Isocitrate <=> Succinate + Glyoxylate (R00479, EC 4.1.3.1). Catalysed by isocitrate/methylisocitrate lyase: aceA.
- Pyruvate => Acetyl-CoA. Pyruvate + CoA + NAD+ <=> Acetyl-CoA + CO2 + NADH + H+ (R00209, EC 1.2.1.104). Catalysed by pyruvate dehydrogenase E1 component: pdhA (BMA10247_1502), BMA10247_A0512; dihydrolipoyl dehydrogenase: lpdA_1, lpdA_2, lpdA_3; pyruvate dehydrogenase E2 component (dihydrolipoyllysine-residue acetyltransferase): aceF (BMA10247_1501).
- Succinate semialdehyde <=> 4-Hydroxybutanoic acid. 4-Hydroxybutanoic acid + NAD+ <=> Succinate semialdehyde + NADH + H+ (R01644, EC 1.1.1.61). Catalysed by 4-hydroxybutyrate dehydrogenase: BMA10247_0717.
- Crotonoyl-CoA => Butanoyl-CoA. Butanoyl-CoA + NAD+ <=> Crotonoyl-CoA + NADH + H+ (R01171, EC 1.3.1.44). Catalysed by enoyl-[acyl-carrier protein] reductase / trans-2-enoyl-CoA reductase (NAD+): BMA10247_0692.
- 2-Oxoglutarate => Succinyl-CoA. 2-Oxoglutarate + CoA + NAD+ <=> Succinyl-CoA + CO2 + NADH + H+ (R08549, EC 1.2.1.105). Catalysed by 2-oxoglutarate dehydrogenase E1 component: sucA; dihydrolipoyl dehydrogenase: lpdA_1, lpdA_2, lpdA_3; 2-oxoglutarate dehydrogenase E2 component (dihydrolipoamide succinyltransferase): sucB.
- alpha-D-Glucose 6-phosphate <=> beta-D-Fructose 6-phosphate (R02740, EC 5.3.1.9). Catalysed by glucose-6-phosphate isomerase: pgi.
- L-Serine => Ammonia + Pyruvate. L-Serine <=> Pyruvate + Ammonia (R00220, EC 4.3.1.17, 4.3.1.19). Catalysed by L-serine dehydratase: sdaA (BMA10247_3056); threonine dehydratase: tdcB (BMA10247_1263), ilvA (BMA10247_2392), BMA10247_A1315.
- Ammonia => Carbamoyl phosphate. ATP + Ammonia + HCO3- <=> ADP + Carbamoyl phosphate + H2O (R00150, EC 2.7.2.2). Catalysed by carbamate kinase: arcC (BMA10247_0913).
- Formate => CO2. Formate + NAD+ <=> H+ + CO2 + NADH (R00519, EC 1.17.1.9). Catalysed by formate dehydrogenase major subunit: BMA10247_0180; formate dehydrogenase iron-sulfur subunit: fdsB (BMA10247_0181), fdoH (BMA10247_A0572); formate dehydrogenase subunit gamma: fdsG (BMA10247_0182), fdoI (BMA10247_A0573).
- D-Gluconic acid => 6-Phospho-D-gluconate. ATP + D-Gluconic acid <=> ADP + 6-Phospho-D-gluconate (R01737, EC 2.7.1.12). Catalysed by gluconokinase: gntK (BMA10247_2628).
- Formaldehyde => Formate. S-Formylglutathione + H2O <=> Formate + Glutathione (R00527, EC 3.1.2.12). Catalysed by S-formylglutathione hydrolase: fghA (BMA10247_0071).
- Formaldehyde => Formate. Formaldehyde + NAD+ + H2O <=> Formate + NADH + H+ (R00604, EC 1.2.1.46). Catalysed by glutathione-independent formaldehyde dehydrogenase: fdhA (BMA10247_A1981).
- Formaldehyde => Formate. S-(Hydroxymethyl)glutathione + NAD+ <=> S-Formylglutathione + NADH + H+ (R06983, EC 1.1.1.284). Catalysed by S-(hydroxymethyl)glutathione dehydrogenase / alcohol dehydrogenase: BMA10247_0070.
- D-Glucono-1,5-lactone => D-Gluconic acid. D-Glucono-1,5-lactone + H2O <=> D-Gluconic acid (R01519, EC 3.1.1.17). Catalysed by gluconolactonase: BMA10247_A0046.

[Modules complete in this genome]
- Serine biosynthesis, glycerate-3P => serine (M00020)
- Citrate cycle, first carbon oxidation, oxaloacetate => 2-oxoglutarate (M00010)
- Citrate cycle, second carbon oxidation, 2-oxoglutarate => oxaloacetate (M00011)
- Glycolysis, core module involving three-carbon compounds (M00002)
- Pentose phosphate pathway (Pentose phosphate cycle) (M00004)
- PRPP biosynthesis, ribose-5P => PRPP (M00005)
- Pentose phosphate pathway, oxidative phase, glucose-6P => ribulose-5P (M00006)
- Glycolysis (Embden-Meyerhof pathway), glucose => pyruvate (M00001)
- Pentose phosphate pathway, non-oxidative phase, fructose-6P => ribose-5P (M00007)
- Entner-Doudoroff pathway, glucose-6P => glyceraldehyde-3P + pyruvate (M00008)
- Citrate cycle (TCA cycle, Krebs cycle) (M00009)
- Glycine cleavage system (M00621)
- Phosphate acetyltransferase-acetate kinase pathway, acetyl-CoA => acetate (M00579)
- CAM (Crassulacean acid metabolism), dark (M00168)
- Pyruvate oxidation, pyruvate => acetyl-CoA (M00307)
- Methylcitrate cycle (M00982)
